Transport, periplasmatic in Escherichia coli KTE3 (part 2 of 6)
Subsystem of AGORA2 Escherichia coli KTE3, a genome-scale metabolic model of Escherichia coli KTE3, version 2.01. It holds 1136 reactions.

reaction | equation | compartment | EC | gene rule | PMID
ALAGLNtex: L-alanyl-L-glutamine diffusion extracellular to periplasm | L-alanyl-L-glutamine [extracellular space] <-> L-alanyl-L-glutamine [periplasm] | several | - | - | -
ALAGLNabcpp: L-alanyl-L-glutamine transport via ABC system, periplasmatic | L-alanyl-L-glutamine [periplasm] + ATP [cytosol] + Water [cytosol] -> ADP [cytosol] + L-alanyl-L-glutamine [cytosol] + proton [cytosol] + hydrogenphosphate [cytosol] | several | - | - | -
ALAGLUtex: L-alanyl-L-glutamate diffusion extracellular to periplasm | L-alanyl-L-glutamate [extracellular space] <-> L-alanyl-L-glutamate [periplasm] | several | - | - | -
ALAGLUabcpp: L-alanyl-L-glutamate transport via ABC system, periplasmatic | L-alanyl-L-glutamate [periplasm] + ATP [cytosol] + Water [cytosol] -> ADP [cytosol] + L-alanyl-L-glutamate [cytosol] + proton [cytosol] + hydrogenphosphate [cytosol] | several | - | - | -
ALAGLYtex: L-alanylglycine diffusion extracellular to periplasm | L-alanylglycine [extracellular space] <-> L-alanylglycine [periplasm] | several | - | - | -
ALAGLYabcpp: L-alanylglycine transport via ABC system, periplasmatic | L-alanylglycine [periplasm] + ATP [cytosol] + Water [cytosol] -> ADP [cytosol] + L-alanylglycine [cytosol] + proton [cytosol] + hydrogenphosphate [cytosol] | several | - | - | -
ALAHIStex: L-alanyl-L-histidine diffusion extracellular to periplasm | L-alanyl-L-histidine [extracellular space] <-> L-alanyl-L-histidine [periplasm] | several | - | - | -
ALAHISabcpp: L-alanyl-L-histidine transport via ABC system, periplasmatic | L-alanyl-L-histidine [periplasm] + ATP [cytosol] + Water [cytosol] -> ADP [cytosol] + L-alanyl-L-histidine [cytosol] + proton [cytosol] + hydrogenphosphate [cytosol] | several | - | - | -
ALALEUtex: L-alanyl-L-leucine diffusion extracellular to periplasm | L-alanyl-L-leucine [extracellular space] <-> L-alanyl-L-leucine [periplasm] | several | - | - | -
ALALEUabcpp: L-alanyl-L-leucine transport via ABC system, periplasmatic | L-alanyl-L-leucine [periplasm] + ATP [cytosol] + Water [cytosol] -> ADP [cytosol] + L-alanyl-L-leucine [cytosol] + proton [cytosol] + hydrogenphosphate [cytosol] | several | - | - | -
ALATHRtex: L-alanyl-L-threonine diffusion extracellular to periplasm | L-alanyl-L-threonine [extracellular space] <-> L-alanyl-L-threonine [periplasm] | several | - | - | -
ALATHRabcpp: L-alanyl-L-threonine transport via ABC system, periplasmatic | L-alanyl-L-threonine [periplasm] + ATP [cytosol] + Water [cytosol] -> ADP [cytosol] + L-alanyl-L-threonine [cytosol] + proton [cytosol] + hydrogenphosphate [cytosol] | several | - | - | -
ALA_Dtex: D-alanine diffusion extracellular to periplasm | D-alanine [extracellular space] <-> D-alanine [periplasm] | several | - | - | -
DALAt2rpp: D-Alanine Transport via Proton Symport, periplasmatic | D-alanine [periplasm] + proton [periplasm] <-> D-alanine [cytosol] + proton [cytosol] | several | - | - | -
ALA_Ltex: L-alanine diffusion extracellular to periplasm | L-alanine [extracellular space] <-> L-alanine [periplasm] | several | - | - | -
ALAPAT4tepp: Transport of Alanine via Pat4, periplasmatic | L-alanine [periplasm] <-> L-alanine [cytosol] | several | - | - | -
ALAt2pp: L-alanine transport in via proton symport, periplasmatic | L-alanine [periplasm] + proton [periplasm] -> L-alanine [cytosol] + proton [cytosol] | several | - | - | -
ALLTNtex: Allantoin diffusion extracellular to periplasm | Allantoin [extracellular space] <-> Allantoin [periplasm] | several | - | - | -
ALLTNt2rpp: Allatoin transport in via proton symport, periplasmatic | Allantoin [periplasm] + proton [periplasm] <-> Allantoin [cytosol] + proton [cytosol] | several | - | - | -
ALPZ_4OH_GLCtex: 4-Hydroxyalprazolam Glucuronide diffusion extracellular to periplasm | 4-Hydroxyalprazolam Glucuronide [extracellular space] <-> 4-Hydroxyalprazolam Glucuronide [periplasm] | several | - | - | -
ALPZ_4OH_GLCt2pp: Glucuronate transport in via proton symport 4-Hydroxyalprazolam Glucuronide, periplasmatic | 4-Hydroxyalprazolam Glucuronide [periplasm] + proton [periplasm] -> 4-Hydroxyalprazolam Glucuronide [cytosol] + proton [cytosol] | several | - | - | -
ALPZ_4OHtepp: beta-glucuronidase reaction product export 4-Hydroxyalprazolam, periplasmatic | 4-Hydroxyalprazolam [cytosol] -> 4-Hydroxyalprazolam [periplasm] | several | - | - | -
ALPZ_4OHtex: 4-Hydroxyalprazolam diffusion extracellular to periplasm | 4-Hydroxyalprazolam [extracellular space] <-> 4-Hydroxyalprazolam [periplasm] | several | - | - | -
ALPZ_AOH_GLCtex: Alpha-Hydroxyalprazolam Glucuronide diffusion extracellular to periplasm | Alpha-Hydroxyalprazolam Glucuronide [extracellular space] <-> Alpha-Hydroxyalprazolam Glucuronide [periplasm] | several | - | - | -
ALPZ_AOH_GLCt2pp: Glucuronate transport in via proton symport Alpha-Hydroxyalprazolam Glucuronide, periplasmatic | Alpha-Hydroxyalprazolam Glucuronide [periplasm] + proton [periplasm] -> Alpha-Hydroxyalprazolam Glucuronide [cytosol] + proton [cytosol] | several | - | - | -
ALPZ_AOHtepp: beta-glucuronidase reaction product export Alpha-Hydroxyalprazolam, periplasmatic | Alpha-Hydroxyalprazolam [cytosol] -> Alpha-Hydroxyalprazolam [periplasm] | several | - | - | -
ALPZ_AOHtex: Alpha-Hydroxyalprazolam diffusion extracellular to periplasm | Alpha-Hydroxyalprazolam [extracellular space] <-> Alpha-Hydroxyalprazolam [periplasm] | several | - | - | -
AM14_GLCtex: Desmethylalfentanil Glucuronide (AM14 Glucuronide) diffusion extracellular to periplasm | Desmethylalfentanil Glucuronide (AM14 Glucuronide) [extracellular space] <-> Desmethylalfentanil Glucuronide (AM14 Glucuronide) [periplasm] | several | - | - | -
AM14_GLCt2pp: Glucuronate transport in via proton symport Desmethylalfentanil Glucuronide (AM14 Glucuronide), periplasmatic | Desmethylalfentanil Glucuronide (AM14 Glucuronide) [periplasm] + proton [periplasm] -> Desmethylalfentanil Glucuronide (AM14 Glucuronide) [cytosol] + proton [cytosol] | several | - | - | -
AM14tepp: beta-glucuronidase reaction product export Desmethylalfentanil (AM14), periplasmatic | Desmethylalfentanil (AM14) [cytosol] -> Desmethylalfentanil (AM14) [periplasm] | several | - | - | -
AM14tex: Desmethylalfentanil (AM14) diffusion extracellular to periplasm | Desmethylalfentanil (AM14) [extracellular space] <-> Desmethylalfentanil (AM14) [periplasm] | several | - | - | -
AM1CCStepp: beta-glucuronidase reaction product export AM1c (cyclosporine), periplasmatic | AM1c (cyclosporine) [cytosol] -> AM1c (cyclosporine) [periplasm] | several | - | - | -
AM1CCStex: AM1c (cyclosporine) diffusion extracellular to periplasm | AM1c (cyclosporine) [extracellular space] <-> AM1c (cyclosporine) [periplasm] | several | - | - | -
AM1CGLCtex: AM1c-glucuronide (cyclosporine) diffusion extracellular to periplasm | AM1c-glucuronide (cyclosporine) [extracellular space] <-> AM1c-glucuronide (cyclosporine) [periplasm] | several | - | - | -
AM1CGLCt2pp: Glucuronate transport in via proton symport AM1c-glucuronide (cyclosporine), periplasmatic | AM1c-glucuronide (cyclosporine) [periplasm] + proton [periplasm] -> AM1c-glucuronide (cyclosporine) [cytosol] + proton [cytosol] | several | - | - | -
AM5_GLCtex: N-(4-Hydroxyphenyl)Propanamide Glucuronide (AM5 Glucuronide) diffusion extracellular to periplasm | N-(4-Hydroxyphenyl)Propanamide Glucuronide (AM5 Glucuronide) [extracellular space] <-> N-(4-Hydroxyphenyl)Propanamide Glucuronide (AM5 Glucuronide) [periplasm] | several | - | - | -
AM5_GLCt2pp: Glucuronate transport in via proton symport N-(4-Hydroxyphenyl)Propanamide Glucuronide (AM5 Glucuronide), periplasmatic | N-(4-Hydroxyphenyl)Propanamide Glucuronide (AM5 Glucuronide) [periplasm] + proton [periplasm] -> N-(4-Hydroxyphenyl)Propanamide Glucuronide (AM5 Glucuronide) [cytosol] + proton [cytosol] | several | - | - | -
AM5tepp: beta-glucuronidase reaction product export N-(4-Hydroxyphenyl)Propanamide (AM5), periplasmatic | N-(4-Hydroxyphenyl)Propanamide (AM5) [cytosol] -> N-(4-Hydroxyphenyl)Propanamide (AM5) [periplasm] | several | - | - | -
AM5tex: N-(4-Hydroxyphenyl)Propanamide (AM5) diffusion extracellular to periplasm | N-(4-Hydroxyphenyl)Propanamide (AM5) [extracellular space] <-> N-(4-Hydroxyphenyl)Propanamide (AM5) [periplasm] | several | - | - | -
AM6_GLCtex: Desmethylnoralfentanil Glucuronide (AM6 Glucuronide) diffusion extracellular to periplasm | Desmethylnoralfentanil Glucuronide (AM6 Glucuronide) [extracellular space] <-> Desmethylnoralfentanil Glucuronide (AM6 Glucuronide) [periplasm] | several | - | - | -
AM6_GLCt2pp: Glucuronate transport in via proton symport Desmethylnoralfentanil Glucuronide (AM6 Glucuronide), periplasmatic | Desmethylnoralfentanil Glucuronide (AM6 Glucuronide) [periplasm] + proton [periplasm] -> Desmethylnoralfentanil Glucuronide (AM6 Glucuronide) [cytosol] + proton [cytosol] | several | - | - | -
AM6tepp: beta-glucuronidase reaction product export Desmethylnoralfentanil (AM6), periplasmatic | Desmethylnoralfentanil (AM6) [cytosol] -> Desmethylnoralfentanil (AM6) [periplasm] | several | - | - | -
AM6tex: Desmethylnoralfentanil (AM6) diffusion extracellular to periplasm | Desmethylnoralfentanil (AM6) [extracellular space] <-> Desmethylnoralfentanil (AM6) [periplasm] | several | - | - | -
AMIO_C_GLCtex: Carboxylamiodarone Glucuronide (M19) diffusion extracellular to periplasm | Carboxylamiodarone Glucuronide (M19) [extracellular space] <-> Carboxylamiodarone Glucuronide (M19) [periplasm] | several | - | - | -
AMIO_C_GLCt2pp: Glucuronate transport in via proton symport Carboxylamiodarone Glucuronide (M19), periplasmatic | Carboxylamiodarone Glucuronide (M19) [periplasm] + proton [periplasm] -> Carboxylamiodarone Glucuronide (M19) [cytosol] + proton [cytosol] | several | - | - | -
AMIO_Ctepp: beta-glucuronidase reaction product export Carboxylamiodarone (M12), periplasmatic | Carboxylamiodarone (M12) [cytosol] -> Carboxylamiodarone (M12) [periplasm] | several | - | - | -
AMIO_Ctex: Carboxylamiodarone (M12) diffusion extracellular to periplasm | Carboxylamiodarone (M12) [extracellular space] <-> Carboxylamiodarone (M12) [periplasm] | several | - | - | -
AMIO_GLCtex: Amiodarone Glucuronide (M16) diffusion extracellular to periplasm | Amiodarone Glucuronide (M16) [extracellular space] <-> Amiodarone Glucuronide (M16) [periplasm] | several | - | - | -
AMIO_GLCt2pp: Glucuronate transport in via proton symport Amiodarone Glucuronide (M16), periplasmatic | Amiodarone Glucuronide (M16) [periplasm] + proton [periplasm] -> Amiodarone Glucuronide (M16) [cytosol] + proton [cytosol] | several | - | - | -
AMIOtepp: beta-glucuronidase reaction product export Amiodarone, periplasmatic | Amiodarone [cytosol] -> Amiodarone [periplasm] | several | - | - | -
AMIOtex: Amiodarone diffusion extracellular to periplasm | Amiodarone [extracellular space] <-> Amiodarone [periplasm] | several | - | - | -
AMNTD_M6_GLCtex: Amantadine M6 Glucuronide diffusion extracellular to periplasm | Amantadine M6 Glucuronide [extracellular space] <-> Amantadine M6 Glucuronide [periplasm] | several | - | - | -
AMNTD_M6_GLCt2pp: Glucuronate transport in via proton symport Amantadine M6 Glucuronide, periplasmatic | Amantadine M6 Glucuronide [periplasm] + proton [periplasm] -> Amantadine M6 Glucuronide [cytosol] + proton [cytosol] | several | - | - | -
AMNTD_M6tepp: beta-glucuronidase reaction product export Oxidation Product Of M3 M6, periplasmatic | Oxidation Product Of M3 M6 [cytosol] -> Oxidation Product Of M3 M6 [periplasm] | several | - | - | -
AMNTD_M6tex: Oxidation Product Of M3 M6 diffusion extracellular to periplasm | Oxidation Product Of M3 M6 [extracellular space] <-> Oxidation Product Of M3 M6 [periplasm] | several | - | - | -
AMN_B_GLY_GLCtex: 4-Aminobenzoylglycine Glucuronide diffusion extracellular to periplasm | 4-Aminobenzoylglycine Glucuronide [extracellular space] <-> 4-Aminobenzoylglycine Glucuronide [periplasm] | several | - | - | -
AMN_B_GLY_GLCt2pp: Glucuronate transport in via proton symport 4-Aminobenzoylglycine Glucuronide, periplasmatic | 4-Aminobenzoylglycine Glucuronide [periplasm] + proton [periplasm] -> 4-Aminobenzoylglycine Glucuronide [cytosol] + proton [cytosol] | several | - | - | -
AMN_B_GLYtepp: beta-glucuronidase reaction product export 4-Aminobenzoylglycine, periplasmatic | 4-Aminobenzoylglycine [cytosol] -> 4-Aminobenzoylglycine [periplasm] | several | - | - | -
AMN_B_GLYtex: 4-Aminobenzoylglycine diffusion extracellular to periplasm | 4-Aminobenzoylglycine [extracellular space] <-> 4-Aminobenzoylglycine [periplasm] | several | - | - | -
ARAB_Ltex: L-arabinose diffusion extracellular to periplasm | L-arabinose [extracellular space] <-> L-arabinose [periplasm] | several | - | - | -
ARBabcpp: L-arabinose transport via ABC system, periplasmatic | L-arabinose [periplasm] + ATP [cytosol] + Water [cytosol] -> ADP [cytosol] + L-arabinose [cytosol] + proton [cytosol] + hydrogenphosphate [cytosol] | several | 3.6.3.17 | - | -
ARBTtex: Arbutin diffusion extracellular to periplasm | Arbutin [extracellular space] <-> Arbutin [periplasm] | several | - | - | -
ARBTptspp: arbutin transport via PEP:Pyr PTS, periplasmatic | Arbutin [periplasm] + Phosphoenolpyruvate [cytosol] -> Arbutin 6-phosphate [cytosol] + Pyruvate [cytosol] | several | - | - | -
ARG_Ltex: L-arginine diffusion extracellular to periplasm | L-arginine [extracellular space] <-> L-arginine [periplasm] | several | - | - | -
r1667pp: Y+Lat2 Utilized Transport, periplasmatic | L-arginine [periplasm] + Ornithine [cytosol] <-> L-arginine [cytosol] + Ornithine [periplasm] | several | - | - | -
ORNabcpp: ornithine transport via ABC system, periplasmatic | ATP [cytosol] + Water [cytosol] + Ornithine [periplasm] -> ADP [cytosol] + proton [cytosol] + Ornithine [cytosol] + hydrogenphosphate [cytosol] | several | 3.6.3.21 | - | -
PTRCORNt7pp: putrescine/ornithine antiporter, periplasmatic | Ornithine [cytosol] + Putrescine [periplasm] <-> Ornithine [periplasm] + Putrescine [cytosol] | several | - | - | -
ORNtex: Ornithine diffusion extracellular to periplasm | Ornithine [extracellular space] <-> Ornithine [periplasm] | several | - | - | -
PTRCtex2pp: putrescine excretion (cytosol to extracellular), periplasmatic | Putrescine [cytosol] -> Putrescine [periplasm] | several | - | - | -
PTRCabcpp: Putrescine-ABC transport, periplasmatic | ATP [cytosol] + Water [cytosol] + Putrescine [periplasm] -> ADP [cytosol] + proton [cytosol] + hydrogenphosphate [cytosol] + Putrescine [cytosol] | several | 3.6.3.31 | - | -
PTRCt2pp: putrescine transport in via proton symport, periplasmatic | proton [periplasm] + Putrescine [periplasm] -> proton [cytosol] + Putrescine [cytosol] | several | - | - | -
PTRCtex: Putrescine diffusion extracellular to periplasm | Putrescine [extracellular space] <-> Putrescine [periplasm] | several | - | - | -
ASN_Ltex: L-asparagine diffusion extracellular to periplasm | L-asparagine [extracellular space] <-> L-asparagine [periplasm] | several | - | - | -
ASNt2rpp: L-asparagine reversible transport via proton symport, periplasmatic | L-asparagine [periplasm] + proton [periplasm] <-> L-asparagine [cytosol] + proton [cytosol] | several | - | - | -
ASP_Ltex: L-aspartate diffusion extracellular to periplasm | L-aspartate [extracellular space] <-> L-aspartate [periplasm] | several | - | - | -
ASPabcpp: L-aspartate transport via ABC system, periplasmatic | L-aspartate [periplasm] + ATP [cytosol] + Water [cytosol] -> ADP [cytosol] + L-aspartate [cytosol] + proton [cytosol] + hydrogenphosphate [cytosol] | several | 3.6.3.21 | - | -
ASPt2_2ipp: Aspartate transport via proton symport (2 H) irreversible, periplasmatic | L-aspartate [periplasm] + 2 proton [periplasm] -> L-aspartate [cytosol] + 2 proton [cytosol] | several | - | - | -
ASPt2_3pp: L-asparate transport via proton symport (3 H), periplasmatic | L-aspartate [periplasm] + 3 proton [periplasm] -> L-aspartate [cytosol] + 3 proton [cytosol] | several | - | - | -
ATVACIDtepp: beta-glucuronidase reaction product export atorvastatin-acid, periplasmatic | atorvastatin-acid [cytosol] -> atorvastatin-acid [periplasm] | several | - | - | -
ATVACIDtex: atorvastatin-acid diffusion extracellular to periplasm | atorvastatin-acid [extracellular space] <-> atorvastatin-acid [periplasm] | several | - | - | -
ATVACYLGLUCtex: atorvastatin-acyl-glucuronide / G2 diffusion extracellular to periplasm | atorvastatin-acyl-glucuronide / G2 [extracellular space] <-> atorvastatin-acyl-glucuronide / G2 [periplasm] | several | - | - | -
ATVACYLGLUCt2pp: Glucuronate transport in via proton symport atorvastatin-acyl-glucuronide / G2, periplasmatic | atorvastatin-acyl-glucuronide / G2 [periplasm] + proton [periplasm] -> atorvastatin-acyl-glucuronide / G2 [cytosol] + proton [cytosol] | several | - | - | -
ATVETHGLUCtex: atorvastatin-ether-glucuronide -G1 diffusion extracellular to periplasm | atorvastatin-ether-glucuronide -G1 [extracellular space] <-> atorvastatin-ether-glucuronide -G1 [periplasm] | several | - | - | -
ATVETHGLUCt2pp: Glucuronate transport in via proton symport atorvastatin-ether-glucuronide -G1, periplasmatic | atorvastatin-ether-glucuronide -G1 [periplasm] + proton [periplasm] -> atorvastatin-ether-glucuronide -G1 [cytosol] + proton [cytosol] | several | - | - | -
ATVLACGLUCtex: atorvastatin-lactone-ether-glucuronide / G3 diffusion extracellular to periplasm | atorvastatin-lactone-ether-glucuronide / G3 [extracellular space] <-> atorvastatin-lactone-ether-glucuronide / G3 [periplasm] | several | - | - | -
ATVLACGLUCt2pp: Glucuronate transport in via proton symport atorvastatin-lactone-ether-glucuronide / G3, periplasmatic | atorvastatin-lactone-ether-glucuronide / G3 [periplasm] + proton [periplasm] -> atorvastatin-lactone-ether-glucuronide / G3 [cytosol] + proton [cytosol] | several | - | - | -
ATVLACtepp: beta-glucuronidase reaction product export atorvastatin-lactone, periplasmatic | atorvastatin-lactone [cytosol] -> atorvastatin-lactone [periplasm] | several | - | - | -
ATVLACtex: atorvastatin-lactone diffusion extracellular to periplasm | atorvastatin-lactone [extracellular space] <-> atorvastatin-lactone [periplasm] | several | - | - | -
BHPM_GLCtex: Bis-(P-Hydroxy-Phenyl)-Pyridyl-2-Methane Glucuronide diffusion extracellular to periplasm | Bis-(P-Hydroxy-Phenyl)-Pyridyl-2-Methane Glucuronide [extracellular space] <-> Bis-(P-Hydroxy-Phenyl)-Pyridyl-2-Methane Glucuronide [periplasm] | several | - | - | -
BHPM_GLCt2pp: Glucuronate transport in via proton symport Bis-(P-Hydroxy-Phenyl)-Pyridyl-2-Methane Glucuronide, periplasmatic | Bis-(P-Hydroxy-Phenyl)-Pyridyl-2-Methane Glucuronide [periplasm] + proton [periplasm] -> Bis-(P-Hydroxy-Phenyl)-Pyridyl-2-Methane Glucuronide [cytosol] + proton [cytosol] | several | - | - | -
BHPMtepp: beta-glucuronidase reaction product export (Bis-(P-Hydroxyphenyl)-Pyridyl-2-Methane, periplasmatic | (Bis-(P-Hydroxyphenyl)-Pyridyl-2-Methane [cytosol] -> (Bis-(P-Hydroxyphenyl)-Pyridyl-2-Methane [periplasm] | several | - | - | -
BHPMtex: (Bis-(P-Hydroxyphenyl)-Pyridyl-2-Methane diffusion extracellular to periplasm | (Bis-(P-Hydroxyphenyl)-Pyridyl-2-Methane [extracellular space] <-> (Bis-(P-Hydroxyphenyl)-Pyridyl-2-Methane [periplasm] | several | - | - | -
BILR_355tepp: beta-glucuronidase reaction product export BILR 355, periplasmatic | BILR 355 [cytosol] -> BILR 355 [periplasm] | several | - | - | -
BILR_355tex: BILR 355 diffusion extracellular to periplasm | BILR 355 [extracellular space] <-> BILR 355 [periplasm] | several | - | - | -
BILR_M10tex: BILR M10 diffusion extracellular to periplasm | BILR M10 [extracellular space] <-> BILR M10 [periplasm] | several | - | - | -
BILR_M10t2pp: Glucuronate transport in via proton symport BILR M10, periplasmatic | BILR M10 [periplasm] + proton [periplasm] -> BILR M10 [cytosol] + proton [cytosol] | several | - | - | -
BILR_M12tex: BILR M12 diffusion extracellular to periplasm | BILR M12 [extracellular space] <-> BILR M12 [periplasm] | several | - | - | -
BILR_M12t2pp: Glucuronate transport in via proton symport BILR M12, periplasmatic | BILR M12 [periplasm] + proton [periplasm] -> BILR M12 [cytosol] + proton [cytosol] | several | - | - | -
BILR_M14tepp: beta-glucuronidase reaction product export BILR M14, periplasmatic | BILR M14 [cytosol] -> BILR M14 [periplasm] | several | - | - | -
BILR_M14tex: BILR M14 diffusion extracellular to periplasm | BILR M14 [extracellular space] <-> BILR M14 [periplasm] | several | - | - | -
BILR_M15tex: BILR M15 diffusion extracellular to periplasm | BILR M15 [extracellular space] <-> BILR M15 [periplasm] | several | - | - | -
BILR_M15t2pp: Glucuronate transport in via proton symport BILR M15, periplasmatic | BILR M15 [periplasm] + proton [periplasm] -> BILR M15 [cytosol] + proton [cytosol] | several | - | - | -
BILR_M16tex: BILR M16 diffusion extracellular to periplasm | BILR M16 [extracellular space] <-> BILR M16 [periplasm] | several | - | - | -
BILR_M16t2pp: Glucuronate transport in via proton symport BILR M16, periplasmatic | BILR M16 [periplasm] + proton [periplasm] -> BILR M16 [cytosol] + proton [cytosol] | several | - | - | -
BILR_M7tepp: beta-glucuronidase reaction product export BILR M7, periplasmatic | BILR M7 [cytosol] -> BILR M7 [periplasm] | several | - | - | -
BILR_M7tex: BILR M7 diffusion extracellular to periplasm | BILR M7 [extracellular space] <-> BILR M7 [periplasm] | several | - | - | -
BSN_GLCtex: Bosentan Glucuronide diffusion extracellular to periplasm | Bosentan Glucuronide [extracellular space] <-> Bosentan Glucuronide [periplasm] | several | - | - | -
BSN_GLCt2pp: Glucuronate transport in via proton symport Bosentan Glucuronide, periplasmatic | Bosentan Glucuronide [periplasm] + proton [periplasm] -> Bosentan Glucuronide [cytosol] + proton [cytosol] | several | - | - | -
BSNtepp: beta-glucuronidase reaction product export Bosentan, periplasmatic | Bosentan [cytosol] -> Bosentan [periplasm] | several | - | - | -
BSNtex: Bosentan diffusion extracellular to periplasm | Bosentan [extracellular space] <-> Bosentan [periplasm] | several | - | - | -
BTNtex: Biotin diffusion extracellular to periplasm | Biotin [extracellular space] <-> Biotin [periplasm] | several | - | - | -
BTNT5rpp: Biotin uptake via permease (reversible), periplasmatic | Biotin [periplasm] <-> Biotin [cytosol] | several | - | - | -
BUTSO3tex: butanesulfonate diffusion extracellular to periplasm | butanesulfonate [extracellular space] <-> butanesulfonate [periplasm] | several | - | - | -
BUTSO3abcpp: butanesulfonate transport via ABC system, periplasmatic | ATP [cytosol] + butanesulfonate [periplasm] + Water [cytosol] -> ADP [cytosol] + butanesulfonate [cytosol] + proton [cytosol] + hydrogenphosphate [cytosol] | several | - | - | -
BUTtex: butyrate diffusion extracellular to periplasm | Butyrate [extracellular space] <-> Butyrate [periplasm] | several | - | - | -
BUTt2rpp: Butyrate Transport via Proton Symport, Reversible, periplasmatic | Butyrate [periplasm] + proton [periplasm] <-> Butyrate [cytosol] + proton [cytosol] | several | - | - | -
BZAMt2rpp: Benzamide transport via proton symport, periplasm | Benzamide [periplasm] + proton [periplasm] <-> Benzamide [cytosol] + proton [cytosol] | several | - | - | -
BZ_GLCtex: Benzoic Acid Glucuronide diffusion extracellular to periplasm | Benzoic Acid Glucuronide [extracellular space] <-> Benzoic Acid Glucuronide [periplasm] | several | - | - | -
BZ_GLCt2pp: Glucuronate transport in via proton symport Benzoic Acid Glucuronide, periplasmatic | Benzoic Acid Glucuronide [periplasm] + proton [periplasm] -> Benzoic Acid Glucuronide [cytosol] + proton [cytosol] | several | - | - | -
BZtepp: beta-glucuronidase reaction product export Benzoate, periplasmatic | benzoate [cytosol] -> benzoate [periplasm] | several | - | - | -
BZtex: benzoate diffusion extracellular to periplasm | benzoate [extracellular space] <-> benzoate [periplasm] | several | - | - | -
C02528tex: chenodeoxycholate diffusion extracellular to periplasm | chenodeoxycholate [extracellular space] <-> chenodeoxycholate [periplasm] | several | - | - | -
BIACt2pp: Bile acid transport, chenodeoxycholate, periplasmatic | chenodeoxycholate [periplasm] + proton [periplasm] <-> chenodeoxycholate [cytosol] + proton [cytosol] | several | - | - | -
CA2tex: calcium(2+) diffusion extracellular to periplasm | calcium(2+) [extracellular space] <-> calcium(2+) [periplasm] | several | 3.6.3.8 | - | -
CAt4ipp: Calcium transport via proton antiport, irreversible, periplasmatic | calcium(2+) [periplasm] + proton [cytosol] -> calcium(2+) [cytosol] + proton [periplasm] | several | - | - | -
CARIBUPGLU_Stex: S-carboxy ibuprofen glucuronide diffusion extracellular to periplasm | S-carboxy ibuprofen glucuronide [extracellular space] <-> S-carboxy ibuprofen glucuronide [periplasm] | several | - | - | -
CARIBUPGLU_St2pp: Glucuronate transport in via proton symport (in),S-carboxy ibuprofen glucuronide, periplasmatic | S-carboxy ibuprofen glucuronide [periplasm] + proton [periplasm] -> S-carboxy ibuprofen glucuronide [cytosol] + proton [cytosol] | several | - | - | -
CARIBUP_Stepp: beta-glucuronidase reaction product export,S-carboxy ibuprofen, periplasmatic | S-carboxy ibuprofen [cytosol] -> S-carboxy ibuprofen [periplasm] | several | - | - | -
CARIBUP_Stex: S-carboxy ibuprofen diffusion extracellular to periplasm | S-carboxy ibuprofen [extracellular space] <-> S-carboxy ibuprofen [periplasm] | several | - | - | -
CBL1tex: Cob(I)alamin diffusion extracellular to periplasm | Cob(I)alamin [extracellular space] <-> Cob(I)alamin [periplasm] | several | - | - | -
CBL1abcpp: Cob(1)alamin transport via ABC system, periplasmatic | ATP [cytosol] + Cob(I)alamin [periplasm] + Water [cytosol] -> ADP [cytosol] + Cob(I)alamin [cytosol] + proton [cytosol] + hydrogenphosphate [cytosol] | several | 3.6.3.33 | - | -
CBl1tepp: Cobalamin secretion, periplasmatic | Cob(I)alamin [cytosol] -> Cob(I)alamin [periplasm] | several | - | - | -
CBL2tex: Cob(II)alamin diffusion extracellular to periplasm | Cob(II)alamin [extracellular space] <-> Cob(II)alamin [periplasm] | several | - | - | -
CBL2abcpp: Cob(II)alamin transport via ABC system, periplasmatic | ATP [cytosol] + Cob(II)alamin [periplasm] + Water [cytosol] -> ADP [cytosol] + Cob(II)alamin [cytosol] + proton [cytosol] + hydrogenphosphate [cytosol] | several | - | - | -
CBZ_GLCtex: Carbamazepine Glucuronide diffusion extracellular to periplasm | Carbamazepine Glucuronide [extracellular space] <-> Carbamazepine Glucuronide [periplasm] | several | - | - | -
CBZ_GLCt2pp: Glucuronate transport in via proton symport Carbamazepine Glucuronide, periplasmatic | Carbamazepine Glucuronide [periplasm] + proton [periplasm] -> Carbamazepine Glucuronide [cytosol] + proton [cytosol] | several | - | - | -
CBZtepp: beta-glucuronidase reaction product export Carbamazepine, periplasmatic | Carbamazepine [cytosol] -> Carbamazepine [periplasm] | several | - | - | -
CBZtex: Carbamazepine diffusion extracellular to periplasm | Carbamazepine [extracellular space] <-> Carbamazepine [periplasm] | several | - | - | -
CD2abc1pp: cadmium transport out via ABC system, periplasmatic | ATP [cytosol] + Cadmium [cytosol] + Water [cytosol] -> ADP [cytosol] + Cadmium [periplasm] + proton [cytosol] + hydrogenphosphate [cytosol] | several | - | - | -
CD2tex: Cadmium diffusion extracellular to periplasm | Cadmium [extracellular space] <-> Cadmium [periplasm] | several | - | - | -
CD6168_GLCtex: CD6168 Glucuronide diffusion extracellular to periplasm | CD6168 Glucuronide [extracellular space] <-> CD6168 Glucuronide [periplasm] | several | - | - | -
CD6168_GLCt2pp: Glucuronate transport in via proton symport CD6168 Glucuronide, periplasmatic | CD6168 Glucuronide [periplasm] + proton [periplasm] -> CD6168 Glucuronide [cytosol] + proton [cytosol] | several | - | - | -
CD6168tepp: beta-glucuronidase reaction product export CD6168, periplasmatic | CD6168 [cytosol] -> CD6168 [periplasm] | several | - | - | -
CD6168tex: CD6168 diffusion extracellular to periplasm | CD6168 [extracellular space] <-> CD6168 [periplasm] | several | - | - | -
CELLBtex: cellobiose diffusion extracellular to periplasm | cellobiose [extracellular space] <-> cellobiose [periplasm] | several | - | - | -
CELBptspp: cellobiose transport via PEPPyr PTS, periplasmatic | cellobiose [periplasm] + Phosphoenolpyruvate [cytosol] -> 6-Phospho-beta-D-glucosyl-(1,4)-D-glucose [cytosol] + Pyruvate [cytosol] | several | - | - | -
CGLYtex: L-cysteinylglycine diffusion extracellular to periplasm | L-cysteinylglycine [extracellular space] <-> L-cysteinylglycine [periplasm] | several | - | - | -
CGLYabcpp: L-cysteinylglycine transport via ABC system, periplasmatic | ATP [cytosol] + L-cysteinylglycine [periplasm] + Water [cytosol] -> ADP [cytosol] + L-cysteinylglycine [cytosol] + proton [cytosol] + hydrogenphosphate [cytosol] | several | - | - | -
CHLPHNCL_GLCtex: Chloramphenicol 3-Glucuronide diffusion extracellular to periplasm | Chloramphenicol 3-Glucuronide [extracellular space] <-> Chloramphenicol 3-Glucuronide [periplasm] | several | - | - | -
CHLPHNCL_GLCt2pp: Glucuronate transport in via proton symport Chloramphenicol 3-Glucuronide, periplasmatic | Chloramphenicol 3-Glucuronide [periplasm] + proton [periplasm] -> Chloramphenicol 3-Glucuronide [cytosol] + proton [cytosol] | several | - | - | -
CHLPHNCLtepp: beta-glucuronidase reaction product export Chloramphenicol, periplasmatic | Chloramphenicol [cytosol] -> Chloramphenicol [periplasm] | several | - | - | -
CHLPHNCLtex: Chloramphenicol diffusion extracellular to periplasm | Chloramphenicol [extracellular space] <-> Chloramphenicol [periplasm] | several | - | - | -
CHOLATEtex: Cholate diffusion extracellular to periplasm | Cholate [extracellular space] <-> Cholate [periplasm] | several | - | - | -
BIACt1pp: Bile acid transport, cholate, periplasmatic | Cholate [periplasm] + proton [periplasm] <-> Cholate [cytosol] + proton [cytosol] | several | - | - | -
CHOLtex: Choline diffusion extracellular to periplasm | Choline [extracellular space] <-> Choline [periplasm] | several | - | - | -
CHLt2rpp: choline transport via proton symport, reversible, periplasmatic | Choline [periplasm] + proton [periplasm] <-> Choline [cytosol] + proton [cytosol] | several | - | - | -
CITtex: Citrate diffusion extracellular to periplasm | Citrate [extracellular space] <-> Citrate [periplasm] | several | - | - | -
CITt7pp: Citrate transport via succinate antiport, periplasmatic | Citrate [periplasm] + Succinate [cytosol] <-> Citrate [cytosol] + Succinate [periplasm] | several | - | - | -
SUCCt2_2pp: succinate transport via proton symport (2 H), periplasmatic | 2 proton [periplasm] + Succinate [periplasm] -> 2 proton [cytosol] + Succinate [cytosol] | several | - | - | -
SUCCtpp: Succinate transport via diffusion, periplasmatic | Succinate [cytosol] <-> Succinate [periplasm] | several | - | - | -
SUCCt2_3pp: Succintate transport via proton symport (3 H), periplasmatic | 3 proton [periplasm] + Succinate [periplasm] -> 3 proton [cytosol] + Succinate [cytosol] | several | - | - | -
SUCCtex: Succinate diffusion extracellular to periplasm | Succinate [extracellular space] <-> Succinate [periplasm] | several | - | - | -
FEDCabcpp: iron (III) dicitrate transport via ABC system, periplasmatic | ATP [cytosol] + 2 Citrate [periplasm] + Fe3+ [periplasm] + Water [cytosol] -> ADP [cytosol] + 2 Citrate [cytosol] + Fe3+ [cytosol] + proton [cytosol] + hydrogenphosphate [cytosol] | several | - | - | -
CLCXB_C_GLCtex: Carboxycelecoxib Glucuronide diffusion extracellular to periplasm | Carboxycelecoxib Glucuronide [extracellular space] <-> Carboxycelecoxib Glucuronide [periplasm] | several | - | - | -
CLCXB_C_GLCt2pp: Glucuronate transport in via proton symport Carboxycelecoxib Glucuronide, periplasmatic | Carboxycelecoxib Glucuronide [periplasm] + proton [periplasm] -> Carboxycelecoxib Glucuronide [cytosol] + proton [cytosol] | several | - | - | -
CLCXB_Ctepp: beta-glucuronidase reaction product export Carboxycelecoxib, periplasmatic | Carboxycelecoxib [cytosol] -> Carboxycelecoxib [periplasm] | several | - | - | -
CLCXB_Ctex: Carboxycelecoxib diffusion extracellular to periplasm | Carboxycelecoxib [extracellular space] <-> Carboxycelecoxib [periplasm] | several | - | - | -
CLCXB_GLCtex: Celecoxib Glucuronide diffusion extracellular to periplasm | Celecoxib Glucuronide [extracellular space] <-> Celecoxib Glucuronide [periplasm] | several | - | - | -
CLCXB_GLCt2pp: Glucuronate transport in via proton symport Celecoxib Glucuronide, periplasmatic | Celecoxib Glucuronide [periplasm] + proton [periplasm] -> Celecoxib Glucuronide [cytosol] + proton [cytosol] | several | - | - | -
CLCXBtepp: beta-glucuronidase reaction product export Celecoxib, periplasmatic | Celecoxib [cytosol] -> Celecoxib [periplasm] | several | - | - | -
CLCXBtex: Celecoxib diffusion extracellular to periplasm | Celecoxib [extracellular space] <-> Celecoxib [periplasm] | several | - | - | -
CLOBI_Ctepp: beta-glucuronidase reaction product export Clopidogrel Carboxylic Acid, periplasmatic | Clopidogrel Carboxylic Acid [cytosol] -> Clopidogrel Carboxylic Acid [periplasm] | several | - | - | -
CLOBI_Ctex: Clopidogrel Carboxylic Acid diffusion extracellular to periplasm | Clopidogrel Carboxylic Acid [extracellular space] <-> Clopidogrel Carboxylic Acid [periplasm] | several | - | - | -
CLOBI_GLCtex: Clopidogrel Acyl-Beta-D-Glucuronide diffusion extracellular to periplasm | Clopidogrel Acyl-Beta-D-Glucuronide [extracellular space] <-> Clopidogrel Acyl-Beta-D-Glucuronide [periplasm] | several | - | - | -
CLOBI_GLCt2pp: Glucuronate transport in via proton symport Clopidogrel Acyl-Beta-D-Glucuronide, periplasmatic | Clopidogrel Acyl-Beta-D-Glucuronide [periplasm] + proton [periplasm] -> Clopidogrel Acyl-Beta-D-Glucuronide [cytosol] + proton [cytosol] | several | - | - | -
CLtex: Chloride diffusion extracellular to periplasm | Chloride [extracellular space] <-> Chloride [periplasm] | several | - | - | -
r2137pp: Major Facilitator(MFS) TCDB:2.A.1.14.6, periplasmatic | Chloride [periplasm] <-> Chloride [cytosol] | several | - | - | -
CO2tex: carbon dioxide diffusion extracellular to periplasm | Carbon dioxide [extracellular space] <-> Carbon dioxide [periplasm] | several | - | - | -
CO2tpp: CO2 Transporter via Diffusion, periplasmatic | Carbon dioxide [periplasm] <-> Carbon dioxide [cytosol] | several | - | - | -
COBALT2tex: Co2+ diffusion extracellular to periplasm | Co2+ [extracellular space] <-> Co2+ [periplasm] | several | - | - | -
COBALTt5pp: cobalt transport in/out via permease (no H+), periplasmatic | Co2+ [cytosol] <-> Co2+ [periplasm] | several | - | - | -
CRNtex: L-Carnitine diffusion extracellular to periplasm | L-Carnitine [extracellular space] <-> L-Carnitine [periplasm] | several | - | - | -
CRNt7pp: Carnitine/butyrobetaine antiporter, periplasmatic | L-Carnitine [periplasm] + gamma-butyrobetaine [cytosol] <-> L-Carnitine [cytosol] + gamma-butyrobetaine [periplasm] | several | - | - | -
GBBTNtex: gamma-butyrobetaine diffusion extracellular to periplasm | gamma-butyrobetaine [extracellular space] <-> gamma-butyrobetaine [periplasm] | several | - | - | -
CRVSM1tepp: beta-glucuronidase reaction product export cerivastatin-M1, periplasmatic | cerivastatin-M1 [cytosol] -> cerivastatin-M1 [periplasm] | several | - | - | -
CRVSM1tex: cerivastatin-M1 diffusion extracellular to periplasm | cerivastatin-M1 [extracellular space] <-> cerivastatin-M1 [periplasm] | several | - | - | -
CRVSM23tepp: beta-glucuronidase reaction product export cerivastatin-M23, periplasmatic | cerivastatin-M23 [cytosol] -> cerivastatin-M23 [periplasm] | several | - | - | -
CRVSM23tex: cerivastatin-M23 diffusion extracellular to periplasm | cerivastatin-M23 [extracellular space] <-> cerivastatin-M23 [periplasm] | several | - | - | -
CSNtex: cytosine diffusion extracellular to periplasm | cytosine [extracellular space] <-> cytosine [periplasm] | several | - | - | -
CSNt2pp: cytosine transport in via proton symport, periplasmatic | cytosine [periplasm] + proton [periplasm] -> cytosine [cytosol] + proton [cytosol] | several | - | - | -
CTBTtex: crotonobetaine diffusion extracellular to periplasm | crotonobetaine [extracellular space] <-> crotonobetaine [periplasm] | several | - | - | -
CTBTtpp: Crotonobetaine transport, periplasmatic | crotonobetaine [cytosol] -> crotonobetaine [periplasm] | several | - | - | -
CU2tex: Cu2+ diffusion extracellular to periplasm | Cu2+ [extracellular space] <-> Cu2+ [periplasm] | several | - | - | -
Cuabcpp: Copper transport via ABC system, periplasmatic | ATP [cytosol] + Cu2+ [periplasm] + Water [cytosol] -> ADP [cytosol] + Cu2+ [cytosol] + proton [cytosol] + hydrogenphosphate [cytosol] | several | - | - | -